Organism: Homo sapiens

## Pathways
Phosphatidylcholine Biosynthesis PC(20:4(8Z,11Z,14Z,17Z)/22:1(13Z)) (SMP14758); Phosphatidylcholine Biosynthesis PC(20:4(8Z,11Z,14Z,17Z)/22:2(13Z,16Z)) (SMP14759); Phosphatidylcholine Biosynthesis PC(20:4(8Z,11Z,14Z,17Z)/22:4(7Z,10Z,13Z,16Z)) (SMP14760); Phosphatidylcholine Biosynthesis PC(20:4(8Z,11Z,14Z,17Z)/22:5(4Z,7Z,10Z,13Z,16Z)) (SMP14761); Phosphatidylcholine Biosynthesis PC(20:4(8Z,11Z,14Z,17Z)/22:5(7Z,10Z,13Z,16Z,19Z)) (SMP14762); Phosphatidylcholine Biosynthesis PC(20:4(8Z,11Z,14Z,17Z)/22:6(4Z,7Z,10Z,13Z,16Z,19Z)) (SMP14763); Phosphatidylcholine Biosynthesis PC(20:4(8Z,11Z,14Z,17Z)/24:0) (SMP14764); Phosphatidylcholine Biosynthesis PC(20:4(8Z,11Z,14Z,17Z)/24:1(15Z)) (SMP14765); Phosphatidylcholine Biosynthesis PC(20:5(5Z,8Z,11Z,14Z,17Z)/14:0) (SMP14766); Phosphatidylcholine Biosynthesis PC(20:5(5Z,8Z,11Z,14Z,17Z)/14:1(9Z)) (SMP14767); Phosphatidylcholine Biosynthesis PC(20:5(5Z,8Z,11Z,14Z,17Z)/15:0) (SMP14768); Phosphatidylcholine Biosynthesis PC(20:5(5Z,8Z,11Z,14Z,17Z)/16:0) (SMP14769); Phosphatidylcholine Biosynthesis PC(20:5(5Z,8Z,11Z,14Z,17Z)/16:1(9Z)) (SMP14770); Phosphatidylcholine Biosynthesis PC(20:5(5Z,8Z,11Z,14Z,17Z)/18:0) (SMP14771); Phosphatidylcholine Biosynthesis PC(20:5(5Z,8Z,11Z,14Z,17Z)/18:1(11Z)) (SMP14772); Phosphatidylcholine Biosynthesis PC(20:5(5Z,8Z,11Z,14Z,17Z)/18:1(9Z)) (SMP14773); Phosphatidylcholine Biosynthesis PC(20:5(5Z,8Z,11Z,14Z,17Z)/18:2(9Z,12Z)) (SMP14774); Phosphatidylcholine Biosynthesis PC(20:5(5Z,8Z,11Z,14Z,17Z)/18:3(6Z,9Z,12Z)) (SMP14775); Phosphatidylcholine Biosynthesis PC(20:5(5Z,8Z,11Z,14Z,17Z)/18:3(9Z,12Z,15Z)) (SMP14776); Phosphatidylcholine Biosynthesis PC(20:5(5Z,8Z,11Z,14Z,17Z)/18:4(6Z,9Z,12Z,15Z)) (SMP14777); Phosphatidylcholine Biosynthesis PC(20:5(5Z,8Z,11Z,14Z,17Z)/20:0) (SMP14778); Phosphatidylcholine Biosynthesis PC(20:5(5Z,8Z,11Z,14Z,17Z)/20:1(11Z)) (SMP14779); Phosphatidylcholine Biosynthesis PC(20:5(5Z,8Z,11Z,14Z,17Z)/20:2(11Z,14Z)) (SMP14780); Phosphatidylcholine Biosynthesis PC(20:5(5Z,8Z,11Z,14Z,17Z)/20:3(5Z,8Z,11Z)) (SMP14781); Phosphatidylcholine Biosynthesis PC(20:5(5Z,8Z,11Z,14Z,17Z)/20:3(8Z,11Z,14Z)) (SMP14782); Phosphatidylcholine Biosynthesis PC(20:5(5Z,8Z,11Z,14Z,17Z)/20:4(5Z,8Z,11Z,14Z)) (SMP14783); Phosphatidylcholine Biosynthesis PC(20:5(5Z,8Z,11Z,14Z,17Z)/20:4(8Z,11Z,14Z,17Z)) (SMP14784); Phosphatidylcholine Biosynthesis PC(20:5(5Z,8Z,11Z,14Z,17Z)/20:5(5Z,8Z,11Z,14Z,17Z)) (SMP14785); Phosphatidylcholine Biosynthesis PC(20:5(5Z,8Z,11Z,14Z,17Z)/22:0) (SMP14786); Phosphatidylcholine Biosynthesis PC(20:5(5Z,8Z,11Z,14Z,17Z)/22:1(13Z)) (SMP14787); Phosphatidylcholine Biosynthesis PC(20:5(5Z,8Z,11Z,14Z,17Z)/22:2(13Z,16Z)) (SMP14788); Phosphatidylcholine Biosynthesis PC(20:5(5Z,8Z,11Z,14Z,17Z)/22:4(7Z,10Z,13Z,16Z)) (SMP14789); Phosphatidylcholine Biosynthesis PC(20:5(5Z,8Z,11Z,14Z,17Z)/22:5(4Z,7Z,10Z,13Z,16Z)) (SMP14790); Phosphatidylcholine Biosynthesis PC(20:5(5Z,8Z,11Z,14Z,17Z)/22:5(7Z,10Z,13Z,16Z,19Z)) (SMP14791); Phosphatidylcholine Biosynthesis PC(20:5(5Z,8Z,11Z,14Z,17Z)/22:6(4Z,7Z,10Z,13Z,16Z,19Z)) (SMP14792); Phosphatidylcholine Biosynthesis PC(20:5(5Z,8Z,11Z,14Z,17Z)/24:0) (SMP14793); Phosphatidylcholine Biosynthesis PC(20:5(5Z,8Z,11Z,14Z,17Z)/24:1(15Z)) (SMP14794); Phosphatidylcholine Biosynthesis PC(22:0/14:0) (SMP14795); Phosphatidylcholine Biosynthesis PC(22:0/14:1(9Z)) (SMP14796); Phosphatidylcholine Biosynthesis PC(22:0/15:0) (SMP14797); Phosphatidylcholine Biosynthesis PC(22:0/16:0) (SMP14798); Phosphatidylcholine Biosynthesis PC(22:0/16:1(9Z)) (SMP14799); Phosphatidylcholine Biosynthesis PC(22:0/18:0) (SMP14800); Phosphatidylcholine Biosynthesis PC(22:0/18:1(11Z)) (SMP14801); Phosphatidylcholine Biosynthesis PC(22:0/18:1(9Z)) (SMP14802); Phosphatidylcholine Biosynthesis PC(22:0/18:2(9Z,12Z)) (SMP14803); Phosphatidylcholine Biosynthesis PC(22:0/18:3(6Z,9Z,12Z)) (SMP14804); Phosphatidylcholine Biosynthesis PC(22:0/18:3(9Z,12Z,15Z)) (SMP14805); Phosphatidylcholine Biosynthesis PC(22:0/18:4(6Z,9Z,12Z,15Z)) (SMP14806); Phosphatidylcholine Biosynthesis PC(22:0/20:0) (SMP14807); Phosphatidylcholine Biosynthesis PC(22:0/20:1(11Z)) (SMP14808); Phosphatidylcholine Biosynthesis PC(22:0/20:2(11Z,14Z)) (SMP14809); Phosphatidylcholine Biosynthesis PC(22:0/20:3(5Z,8Z,11Z)) (SMP14810); Phosphatidylcholine Biosynthesis PC(22:0/20:3(8Z,11Z,14Z)) (SMP14811); Phosphatidylcholine Biosynthesis PC(22:0/20:4(5Z,8Z,11Z,14Z)) (SMP14812); Phosphatidylcholine Biosynthesis PC(22:0/20:4(8Z,11Z,14Z,17Z)) (SMP14813); Phosphatidylcholine Biosynthesis PC(22:0/20:5(5Z,8Z,11Z,14Z,17Z)) (SMP14814); Phosphatidylcholine Biosynthesis PC(22:0/22:0) (SMP14815); Phosphatidylcholine Biosynthesis PC(22:0/22:1(13Z)) (SMP14816); Phosphatidylcholine Biosynthesis PC(22:0/22:2(13Z,16Z)) (SMP14817); Phosphatidylcholine Biosynthesis PC(22:0/22:4(7Z,10Z,13Z,16Z)) (SMP14818); Phosphatidylcholine Biosynthesis PC(22:0/22:5(4Z,7Z,10Z,13Z,16Z)) (SMP14819); Phosphatidylcholine Biosynthesis PC(22:0/22:5(7Z,10Z,13Z,16Z,19Z)) (SMP14820); Phosphatidylcholine Biosynthesis PC(22:0/22:6(4Z,7Z,10Z,13Z,16Z,19Z)) (SMP14821); Phosphatidylcholine Biosynthesis PC(22:0/24:0) (SMP14822); Phosphatidylcholine Biosynthesis PC(22:0/24:1(15Z)) (SMP14823); Phosphatidylcholine Biosynthesis PC(22:1(13Z)/14:0) (SMP14824); Phosphatidylcholine Biosynthesis PC(22:1(13Z)/14:1(9Z)) (SMP14825); Phosphatidylcholine Biosynthesis PC(22:1(13Z)/15:0) (SMP14826); Phosphatidylcholine Biosynthesis PC(22:1(13Z)/16:0) (SMP14827); Phosphatidylcholine Biosynthesis PC(22:1(13Z)/16:1(9Z)) (SMP14828); Phosphatidylcholine Biosynthesis PC(22:1(13Z)/18:0) (SMP14829); Phosphatidylcholine Biosynthesis PC(22:1(13Z)/18:1(11Z)) (SMP14830); Phosphatidylcholine Biosynthesis PC(22:1(13Z)/18:1(9Z)) (SMP14831); Phosphatidylcholine Biosynthesis PC(22:1(13Z)/18:2(9Z,12Z)) (SMP14832); Phosphatidylcholine Biosynthesis PC(22:1(13Z)/18:3(6Z,9Z,12Z)) (SMP14833); Phosphatidylcholine Biosynthesis PC(22:1(13Z)/18:3(9Z,12Z,15Z)) (SMP14834); Phosphatidylcholine Biosynthesis PC(22:1(13Z)/18:4(6Z,9Z,12Z,15Z)) (SMP14835); Phosphatidylcholine Biosynthesis PC(22:1(13Z)/20:0) (SMP14836); Phosphatidylcholine Biosynthesis PC(22:1(13Z)/20:1(11Z)) (SMP14837); Phosphatidylcholine Biosynthesis PC(22:1(13Z)/20:2(11Z,14Z)) (SMP14838); Phosphatidylcholine Biosynthesis PC(22:1(13Z)/20:3(5Z,8Z,11Z)) (SMP14839); Phosphatidylcholine Biosynthesis PC(22:1(13Z)/20:3(8Z,11Z,14Z)) (SMP14840); Phosphatidylcholine Biosynthesis PC(22:1(13Z)/20:4(5Z,8Z,11Z,14Z)) (SMP14841); Phosphatidylcholine Biosynthesis PC(22:1(13Z)/20:4(8Z,11Z,14Z,17Z)) (SMP14842); Phosphatidylcholine Biosynthesis PC(22:1(13Z)/20:5(5Z,8Z,11Z,14Z,17Z)) (SMP14843); Phosphatidylcholine Biosynthesis PC(22:1(13Z)/22:0) (SMP14844); Phosphatidylcholine Biosynthesis PC(22:1(13Z)/22:1(13Z)) (SMP14845); Phosphatidylcholine Biosynthesis PC(22:1(13Z)/22:2(13Z,16Z)) (SMP14846); Phosphatidylcholine Biosynthesis PC(22:1(13Z)/22:4(7Z,10Z,13Z,16Z)) (SMP14847); Phosphatidylcholine Biosynthesis PC(22:1(13Z)/22:5(4Z,7Z,10Z,13Z,16Z)) (SMP14848); Phosphatidylcholine Biosynthesis PC(22:1(13Z)/22:5(7Z,10Z,13Z,16Z,19Z)) (SMP14849); Phosphatidylcholine Biosynthesis PC(22:1(13Z)/22:6(4Z,7Z,10Z,13Z,16Z,19Z)) (SMP14850); Phosphatidylcholine Biosynthesis PC(22:1(13Z)/24:0) (SMP14851); Phosphatidylcholine Biosynthesis PC(22:1(13Z)/24:1(15Z)) (SMP14852); Phosphatidylcholine Biosynthesis PC(22:2(13Z,16Z)/14:0) (SMP14853); Phosphatidylcholine Biosynthesis PC(22:2(13Z,16Z)/14:1(9Z)) (SMP14854); Phosphatidylcholine Biosynthesis PC(22:2(13Z,16Z)/15:0) (SMP14855); Phosphatidylcholine Biosynthesis PC(22:2(13Z,16Z)/16:0) (SMP14856); Phosphatidylcholine Biosynthesis PC(22:2(13Z,16Z)/16:1(9Z)) (SMP14857); Phosphatidylcholine Biosynthesis PC(22:2(13Z,16Z)/18:0) (SMP14858); Phosphatidylcholine Biosynthesis PC(22:2(13Z,16Z)/18:1(11Z)) (SMP14859); Phosphatidylcholine Biosynthesis PC(22:2(13Z,16Z)/18:1(9Z)) (SMP14860); Phosphatidylcholine Biosynthesis PC(22:2(13Z,16Z)/18:2(9Z,12Z)) (SMP14861); Phosphatidylcholine Biosynthesis PC(22:2(13Z,16Z)/18:3(6Z,9Z,12Z)) (SMP14862); Phosphatidylcholine Biosynthesis PC(22:2(13Z,16Z)/18:3(9Z,12Z,15Z)) (SMP14863); Phosphatidylcholine Biosynthesis PC(22:2(13Z,16Z)/18:4(6Z,9Z,12Z,15Z)) (SMP14864); Phosphatidylcholine Biosynthesis PC(22:2(13Z,16Z)/20:0) (SMP14865); Phosphatidylcholine Biosynthesis PC(22:2(13Z,16Z)/20:1(11Z)) (SMP14866); Phosphatidylcholine Biosynthesis PC(22:2(13Z,16Z)/20:2(11Z,14Z)) (SMP14867); Phosphatidylcholine Biosynthesis PC(22:2(13Z,16Z)/20:3(5Z,8Z,11Z)) (SMP14868); Phosphatidylcholine Biosynthesis PC(22:2(13Z,16Z)/20:3(8Z,11Z,14Z)) (SMP14869); Phosphatidylcholine Biosynthesis PC(22:2(13Z,16Z)/20:4(5Z,8Z,11Z,14Z)) (SMP14870); Phosphatidylcholine Biosynthesis PC(22:2(13Z,16Z)/20:4(8Z,11Z,14Z,17Z)) (SMP14871); Phosphatidylcholine Biosynthesis PC(22:2(13Z,16Z)/20:5(5Z,8Z,11Z,14Z,17Z)) (SMP14872); Phosphatidylcholine Biosynthesis PC(22:2(13Z,16Z)/22:0) (SMP14873); Phosphatidylcholine Biosynthesis PC(22:2(13Z,16Z)/22:1(13Z)) (SMP14874); Phosphatidylcholine Biosynthesis PC(22:2(13Z,16Z)/22:2(13Z,16Z)) (SMP14875); Phosphatidylcholine Biosynthesis PC(22:2(13Z,16Z)/22:4(7Z,10Z,13Z,16Z)) (SMP14876); Phosphatidylcholine Biosynthesis PC(22:2(13Z,16Z)/22:5(4Z,7Z,10Z,13Z,16Z)) (SMP14877); Phosphatidylcholine Biosynthesis PC(22:2(13Z,16Z)/22:5(7Z,10Z,13Z,16Z,19Z)) (SMP14878); Phosphatidylcholine Biosynthesis PC(22:2(13Z,16Z)/22:6(4Z,7Z,10Z,13Z,16Z,19Z)) (SMP14879); Phosphatidylcholine Biosynthesis PC(22:2(13Z,16Z)/24:0) (SMP14880); Phosphatidylcholine Biosynthesis PC(22:2(13Z,16Z)/24:1(15Z)) (SMP14881); Phosphatidylcholine Biosynthesis PC(22:4(7Z,10Z,13Z,16Z)/14:0) (SMP14882); Phosphatidylcholine Biosynthesis PC(22:4(7Z,10Z,13Z,16Z)/14:1(9Z)) (SMP14883); Phosphatidylcholine Biosynthesis PC(22:4(7Z,10Z,13Z,16Z)/15:0) (SMP14884); Phosphatidylcholine Biosynthesis PC(22:4(7Z,10Z,13Z,16Z)/16:0) (SMP14885); Phosphatidylcholine Biosynthesis PC(22:4(7Z,10Z,13Z,16Z)/16:1(9Z)) (SMP14886); Phosphatidylcholine Biosynthesis PC(22:4(7Z,10Z,13Z,16Z)/18:0) (SMP14887); Phosphatidylcholine Biosynthesis PC(22:4(7Z,10Z,13Z,16Z)/18:1(11Z)) (SMP14888); Phosphatidylcholine Biosynthesis PC(22:4(7Z,10Z,13Z,16Z)/18:1(9Z)) (SMP14889); Phosphatidylcholine Biosynthesis PC(22:4(7Z,10Z,13Z,16Z)/18:2(9Z,12Z)) (SMP14890); Phosphatidylcholine Biosynthesis PC(22:4(7Z,10Z,13Z,16Z)/18:3(6Z,9Z,12Z)) (SMP14891); Phosphatidylcholine Biosynthesis PC(22:4(7Z,10Z,13Z,16Z)/18:3(9Z,12Z,15Z)) (SMP14892); Phosphatidylcholine Biosynthesis PC(22:4(7Z,10Z,13Z,16Z)/18:4(6Z,9Z,12Z,15Z)) (SMP14893); Phosphatidylcholine Biosynthesis PC(22:4(7Z,10Z,13Z,16Z)/20:0) (SMP14894); Phosphatidylcholine Biosynthesis PC(22:4(7Z,10Z,13Z,16Z)/20:1(11Z)) (SMP14895); Phosphatidylcholine Biosynthesis PC(22:4(7Z,10Z,13Z,16Z)/20:2(11Z,14Z)) (SMP14896); Phosphatidylcholine Biosynthesis PC(22:4(7Z,10Z,13Z,16Z)/20:3(5Z,8Z,11Z)) (SMP14897); Phosphatidylcholine Biosynthesis PC(22:4(7Z,10Z,13Z,16Z)/20:3(8Z,11Z,14Z)) (SMP14898); Phosphatidylcholine Biosynthesis PC(22:4(7Z,10Z,13Z,16Z)/20:4(5Z,8Z,11Z,14Z)) (SMP14899); Phosphatidylcholine Biosynthesis PC(22:4(7Z,10Z,13Z,16Z)/20:4(8Z,11Z,14Z,17Z)) (SMP14900); Phosphatidylcholine Biosynthesis PC(22:4(7Z,10Z,13Z,16Z)/20:5(5Z,8Z,11Z,14Z,17Z)) (SMP14901); Phosphatidylcholine Biosynthesis PC(22:4(7Z,10Z,13Z,16Z)/22:0) (SMP14902); Phosphatidylcholine Biosynthesis PC(22:4(7Z,10Z,13Z,16Z)/22:1(13Z)) (SMP14903); Phosphatidylcholine Biosynthesis PC(22:4(7Z,10Z,13Z,16Z)/22:2(13Z,16Z)) (SMP14904); Phosphatidylcholine Biosynthesis PC(22:4(7Z,10Z,13Z,16Z)/22:4(7Z,10Z,13Z,16Z)) (SMP14905); Phosphatidylcholine Biosynthesis PC(22:4(7Z,10Z,13Z,16Z)/22:5(4Z,7Z,10Z,13Z,16Z)) (SMP14906); Phosphatidylcholine Biosynthesis PC(22:4(7Z,10Z,13Z,16Z)/22:5(7Z,10Z,13Z,16Z,19Z)) (SMP14907); Phosphatidylcholine Biosynthesis PC(22:4(7Z,10Z,13Z,16Z)/22:6(4Z,7Z,10Z,13Z,16Z,19Z)) (SMP14908); Phosphatidylcholine Biosynthesis PC(22:4(7Z,10Z,13Z,16Z)/24:0) (SMP14909); Phosphatidylcholine Biosynthesis PC(22:4(7Z,10Z,13Z,16Z)/24:1(15Z)) (SMP14910); Phosphatidylcholine Biosynthesis PC(22:5(4Z,7Z,10Z,13Z,16Z)/14:0) (SMP14911); Phosphatidylcholine Biosynthesis PC(22:5(4Z,7Z,10Z,13Z,16Z)/14:1(9Z)) (SMP14912); Phosphatidylcholine Biosynthesis PC(22:5(4Z,7Z,10Z,13Z,16Z)/15:0) (SMP14913); Phosphatidylcholine Biosynthesis PC(22:5(4Z,7Z,10Z,13Z,16Z)/16:0) (SMP14914); Phosphatidylcholine Biosynthesis PC(22:5(4Z,7Z,10Z,13Z,16Z)/16:1(9Z)) (SMP14915); Phosphatidylcholine Biosynthesis PC(22:5(4Z,7Z,10Z,13Z,16Z)/18:0) (SMP14916); Phosphatidylcholine Biosynthesis PC(22:5(4Z,7Z,10Z,13Z,16Z)/18:1(11Z)) (SMP14917); Phosphatidylcholine Biosynthesis PC(22:5(4Z,7Z,10Z,13Z,16Z)/18:1(9Z)) (SMP14918); Phosphatidylcholine Biosynthesis PC(22:5(4Z,7Z,10Z,13Z,16Z)/18:2(9Z,12Z)) (SMP14919); Phosphatidylcholine Biosynthesis PC(22:5(4Z,7Z,10Z,13Z,16Z)/18:3(6Z,9Z,12Z)) (SMP14920); Phosphatidylcholine Biosynthesis PC(22:5(4Z,7Z,10Z,13Z,16Z)/18:3(9Z,12Z,15Z)) (SMP14921); Phosphatidylcholine Biosynthesis PC(22:5(4Z,7Z,10Z,13Z,16Z)/18:4(6Z,9Z,12Z,15Z)) (SMP14922); Phosphatidylcholine Biosynthesis PC(22:5(4Z,7Z,10Z,13Z,16Z)/20:0) (SMP14923); Phosphatidylcholine Biosynthesis PC(22:5(4Z,7Z,10Z,13Z,16Z)/20:1(11Z)) (SMP14924); Phosphatidylcholine Biosynthesis PC(22:5(4Z,7Z,10Z,13Z,16Z)/20:2(11Z,14Z)) (SMP14925); Phosphatidylcholine Biosynthesis PC(22:5(4Z,7Z,10Z,13Z,16Z)/20:3(5Z,8Z,11Z)) (SMP14926); Phosphatidylcholine Biosynthesis PC(22:5(4Z,7Z,10Z,13Z,16Z)/20:3(8Z,11Z,14Z)) (SMP14927); Phosphatidylcholine Biosynthesis PC(22:5(4Z,7Z,10Z,13Z,16Z)/20:4(5Z,8Z,11Z,14Z)) (SMP14928); Phosphatidylcholine Biosynthesis PC(22:5(4Z,7Z,10Z,13Z,16Z)/20:4(8Z,11Z,14Z,17Z)) (SMP14929); Phosphatidylcholine Biosynthesis PC(22:5(4Z,7Z,10Z,13Z,16Z)/20:5(5Z,8Z,11Z,14Z,17Z)) (SMP14930); Phosphatidylcholine Biosynthesis PC(22:5(4Z,7Z,10Z,13Z,16Z)/22:0) (SMP14931); Phosphatidylcholine Biosynthesis PC(22:5(4Z,7Z,10Z,13Z,16Z)/22:1(13Z)) (SMP14932); Phosphatidylcholine Biosynthesis PC(22:5(4Z,7Z,10Z,13Z,16Z)/22:2(13Z,16Z)) (SMP14933); Phosphatidylcholine Biosynthesis PC(22:5(4Z,7Z,10Z,13Z,16Z)/22:4(7Z,10Z,13Z,16Z)) (SMP14934); Phosphatidylcholine Biosynthesis PC(22:5(4Z,7Z,10Z,13Z,16Z)/22:5(4Z,7Z,10Z,13Z,16Z)) (SMP14935); Phosphatidylcholine Biosynthesis PC(22:5(4Z,7Z,10Z,13Z,16Z)/22:5(7Z,10Z,13Z,16Z,19Z)) (SMP14936); Phosphatidylcholine Biosynthesis PC(22:5(4Z,7Z,10Z,13Z,16Z)/22:6(4Z,7Z,10Z,13Z,16Z,19Z)) (SMP14937); Phosphatidylcholine Biosynthesis PC(22:5(4Z,7Z,10Z,13Z,16Z)/24:0) (SMP14938); Phosphatidylcholine Biosynthesis PC(22:5(4Z,7Z,10Z,13Z,16Z)/24:1(15Z)) (SMP14939); Phosphatidylcholine Biosynthesis PC(22:5(7Z,10Z,13Z,16Z,19Z)/14:0) (SMP14940); Phosphatidylcholine Biosynthesis PC(22:5(7Z,10Z,13Z,16Z,19Z)/14:1(9Z)) (SMP14941); Phosphatidylcholine Biosynthesis PC(22:5(7Z,10Z,13Z,16Z,19Z)/15:0) (SMP14942); Phosphatidylcholine Biosynthesis PC(22:5(7Z,10Z,13Z,16Z,19Z)/16:0) (SMP14943); Phosphatidylcholine Biosynthesis PC(22:5(7Z,10Z,13Z,16Z,19Z)/16:1(9Z)) (SMP14944); Phosphatidylcholine Biosynthesis PC(22:5(7Z,10Z,13Z,16Z,19Z)/18:0) (SMP14945); Phosphatidylcholine Biosynthesis PC(22:5(7Z,10Z,13Z,16Z,19Z)/18:1(11Z)) (SMP14946); Phosphatidylcholine Biosynthesis PC(22:5(7Z,10Z,13Z,16Z,19Z)/18:1(9Z)) (SMP14947); Phosphatidylcholine Biosynthesis PC(22:5(7Z,10Z,13Z,16Z,19Z)/18:2(9Z,12Z)) (SMP14948); Phosphatidylcholine Biosynthesis PC(22:5(7Z,10Z,13Z,16Z,19Z)/18:3(6Z,9Z,12Z)) (SMP14949); Phosphatidylcholine Biosynthesis PC(22:5(7Z,10Z,13Z,16Z,19Z)/18:3(9Z,12Z,15Z)) (SMP14950); Phosphatidylcholine Biosynthesis PC(22:5(7Z,10Z,13Z,16Z,19Z)/18:4(6Z,9Z,12Z,15Z)) (SMP14951); Phosphatidylcholine Biosynthesis PC(22:5(7Z,10Z,13Z,16Z,19Z)/20:0) (SMP14952); Phosphatidylcholine Biosynthesis PC(22:5(7Z,10Z,13Z,16Z,19Z)/20:1(11Z)) (SMP14953); Phosphatidylcholine Biosynthesis PC(22:5(7Z,10Z,13Z,16Z,19Z)/20:2(11Z,14Z)) (SMP14954); Phosphatidylcholine Biosynthesis PC(22:5(7Z,10Z,13Z,16Z,19Z)/20:3(5Z,8Z,11Z)) (SMP14955); Phosphatidylcholine Biosynthesis PC(22:5(7Z,10Z,13Z,16Z,19Z)/20:3(8Z,11Z,14Z)) (SMP14956); Phosphatidylcholine Biosynthesis PC(22:5(7Z,10Z,13Z,16Z,19Z)/20:4(5Z,8Z,11Z,14Z)) (SMP14957); Phosphatidylcholine Biosynthesis PC(22:5(7Z,10Z,13Z,16Z,19Z)/20:4(8Z,11Z,14Z,17Z)) (SMP14958); Phosphatidylcholine Biosynthesis PC(22:5(7Z,10Z,13Z,16Z,19Z)/20:5(5Z,8Z,11Z,14Z,17Z)) (SMP14959); Phosphatidylcholine Biosynthesis PC(22:5(7Z,10Z,13Z,16Z,19Z)/22:0) (SMP14960); Phosphatidylcholine Biosynthesis PC(22:5(7Z,10Z,13Z,16Z,19Z)/22:1(13Z)) (SMP14961); Phosphatidylcholine Biosynthesis PC(22:5(7Z,10Z,13Z,16Z,19Z)/22:2(13Z,16Z)) (SMP14962); Phosphatidylcholine Biosynthesis PC(22:5(7Z,10Z,13Z,16Z,19Z)/22:4(7Z,10Z,13Z,16Z)) (SMP14963); Phosphatidylcholine Biosynthesis PC(22:5(7Z,10Z,13Z,16Z,19Z)/22:5(4Z,7Z,10Z,13Z,16Z)) (SMP14964); Phosphatidylcholine Biosynthesis PC(22:5(7Z,10Z,13Z,16Z,19Z)/22:5(7Z,10Z,13Z,16Z,19Z)) (SMP14965); Phosphatidylcholine Biosynthesis PC(22:5(7Z,10Z,13Z,16Z,19Z)/22:6(4Z,7Z,10Z,13Z,16Z,19Z)) (SMP14966); Phosphatidylcholine Biosynthesis PC(22:5(7Z,10Z,13Z,16Z,19Z)/24:0) (SMP14967); Phosphatidylcholine Biosynthesis PC(22:5(7Z,10Z,13Z,16Z,19Z)/24:1(15Z)) (SMP14968); Phosphatidylcholine Biosynthesis PC(22:6(4Z,7Z,10Z,13Z,16Z,19Z)/14:0) (SMP14969); Phosphatidylcholine Biosynthesis PC(22:6(4Z,7Z,10Z,13Z,16Z,19Z)/14:1(9Z)) (SMP14970); Phosphatidylcholine Biosynthesis PC(22:6(4Z,7Z,10Z,13Z,16Z,19Z)/15:0) (SMP14971); Phosphatidylcholine Biosynthesis PC(22:6(4Z,7Z,10Z,13Z,16Z,19Z)/16:0) (SMP14972); Phosphatidylcholine Biosynthesis PC(22:6(4Z,7Z,10Z,13Z,16Z,19Z)/16:1(9Z)) (SMP14973); Phosphatidylcholine Biosynthesis PC(22:6(4Z,7Z,10Z,13Z,16Z,19Z)/18:0) (SMP14974); Phosphatidylcholine Biosynthesis PC(22:6(4Z,7Z,10Z,13Z,16Z,19Z)/18:1(11Z)) (SMP14975); Phosphatidylcholine Biosynthesis PC(22:6(4Z,7Z,10Z,13Z,16Z,19Z)/18:1(9Z)) (SMP14976); Phosphatidylcholine Biosynthesis PC(22:6(4Z,7Z,10Z,13Z,16Z,19Z)/18:2(9Z,12Z)) (SMP14977); Phosphatidylcholine Biosynthesis PC(22:6(4Z,7Z,10Z,13Z,16Z,19Z)/18:3(6Z,9Z,12Z)) (SMP14978); Phosphatidylcholine Biosynthesis PC(22:6(4Z,7Z,10Z,13Z,16Z,19Z)/18:3(9Z,12Z,15Z)) (SMP14979); Phosphatidylcholine Biosynthesis PC(22:6(4Z,7Z,10Z,13Z,16Z,19Z)/18:4(6Z,9Z,12Z,15Z)) (SMP14980); Phosphatidylcholine Biosynthesis PC(22:6(4Z,7Z,10Z,13Z,16Z,19Z)/20:0) (SMP14981); Phosphatidylcholine Biosynthesis PC(22:6(4Z,7Z,10Z,13Z,16Z,19Z)/20:1(11Z)) (SMP14982); Phosphatidylcholine Biosynthesis PC(22:6(4Z,7Z,10Z,13Z,16Z,19Z)/20:2(11Z,14Z)) (SMP14983); Phosphatidylcholine Biosynthesis PC(22:6(4Z,7Z,10Z,13Z,16Z,19Z)/20:3(5Z,8Z,11Z)) (SMP14984); Phosphatidylcholine Biosynthesis PC(22:6(4Z,7Z,10Z,13Z,16Z,19Z)/20:3(8Z,11Z,14Z)) (SMP14985); Phosphatidylcholine Biosynthesis PC(22:6(4Z,7Z,10Z,13Z,16Z,19Z)/20:4(5Z,8Z,11Z,14Z)) (SMP14986); Phosphatidylcholine Biosynthesis PC(22:6(4Z,7Z,10Z,13Z,16Z,19Z)/20:4(8Z,11Z,14Z,17Z)) (SMP14987); Phosphatidylcholine Biosynthesis PC(22:6(4Z,7Z,10Z,13Z,16Z,19Z)/20:5(5Z,8Z,11Z,14Z,17Z)) (SMP14988); Phosphatidylcholine Biosynthesis PC(22:6(4Z,7Z,10Z,13Z,16Z,19Z)/22:0) (SMP14989); Phosphatidylcholine Biosynthesis PC(22:6(4Z,7Z,10Z,13Z,16Z,19Z)/22:1(13Z)) (SMP14990); Phosphatidylcholine Biosynthesis PC(22:6(4Z,7Z,10Z,13Z,16Z,19Z)/22:2(13Z,16Z)) (SMP14991); Phosphatidylcholine Biosynthesis PC(22:6(4Z,7Z,10Z,13Z,16Z,19Z)/22:4(7Z,10Z,13Z,16Z)) (SMP14992); Phosphatidylcholine Biosynthesis PC(22:6(4Z,7Z,10Z,13Z,16Z,19Z)/22:5(4Z,7Z,10Z,13Z,16Z)) (SMP14993); Phosphatidylcholine Biosynthesis PC(22:6(4Z,7Z,10Z,13Z,16Z,19Z)/22:5(7Z,10Z,13Z,16Z,19Z)) (SMP14994); Phosphatidylcholine Biosynthesis PC(22:6(4Z,7Z,10Z,13Z,16Z,19Z)/22:6(4Z,7Z,10Z,13Z,16Z,19Z)) (SMP14995); Phosphatidylcholine Biosynthesis PC(22:6(4Z,7Z,10Z,13Z,16Z,19Z)/24:0) (SMP14996); Phosphatidylcholine Biosynthesis PC(22:6(4Z,7Z,10Z,13Z,16Z,19Z)/24:1(15Z)) (SMP14997); Phosphatidylcholine Biosynthesis PC(24:0/14:0) (SMP14998); Phosphatidylcholine Biosynthesis PC(24:0/14:1(9Z)) (SMP14999); Phosphatidylcholine Biosynthesis PC(24:0/15:0) (SMP15000); Phosphatidylcholine Biosynthesis PC(24:0/16:0) (SMP15001); Phosphatidylcholine Biosynthesis PC(24:0/16:1(9Z)) (SMP15002); Phosphatidylcholine Biosynthesis PC(24:0/18:0) (SMP15003); Phosphatidylcholine Biosynthesis PC(24:0/18:1(11Z)) (SMP15004); Phosphatidylcholine Biosynthesis PC(24:0/18:1(9Z)) (SMP15005); Phosphatidylcholine Biosynthesis PC(24:0/18:2(9Z,12Z)) (SMP15006); Phosphatidylcholine Biosynthesis PC(24:0/18:3(6Z,9Z,12Z)) (SMP15007); Phosphatidylcholine Biosynthesis PC(24:0/18:3(9Z,12Z,15Z)) (SMP15008); Phosphatidylcholine Biosynthesis PC(24:0/18:4(6Z,9Z,12Z,15Z)) (SMP15009); Phosphatidylcholine Biosynthesis PC(24:0/20:0) (SMP15010); Phosphatidylcholine Biosynthesis PC(24:0/20:1(11Z)) (SMP15011); Phosphatidylcholine Biosynthesis PC(24:0/20:2(11Z,14Z)) (SMP15012); Phosphatidylcholine Biosynthesis PC(24:0/20:3(5Z,8Z,11Z)) (SMP15013); Phosphatidylcholine Biosynthesis PC(24:0/20:3(8Z,11Z,14Z)) (SMP15014); Phosphatidylcholine Biosynthesis PC(24:0/20:4(5Z,8Z,11Z,14Z)) (SMP15015); Phosphatidylcholine Biosynthesis PC(24:0/20:4(8Z,11Z,14Z,17Z)) (SMP15016); Phosphatidylcholine Biosynthesis PC(24:0/20:5(5Z,8Z,11Z,14Z,17Z)) (SMP15017); Phosphatidylcholine Biosynthesis PC(24:0/22:0) (SMP15018); Phosphatidylcholine Biosynthesis PC(24:0/22:1(13Z)) (SMP15019); Phosphatidylcholine Biosynthesis PC(24:0/22:2(13Z,16Z)) (SMP15020); Phosphatidylcholine Biosynthesis PC(24:0/22:4(7Z,10Z,13Z,16Z)) (SMP15021); Phosphatidylcholine Biosynthesis PC(24:0/22:5(4Z,7Z,10Z,13Z,16Z)) (SMP15022); Phosphatidylcholine Biosynthesis PC(24:0/22:5(7Z,10Z,13Z,16Z,19Z)) (SMP15023); Phosphatidylcholine Biosynthesis PC(24:0/22:6(4Z,7Z,10Z,13Z,16Z,19Z)) (SMP15024); Phosphatidylcholine Biosynthesis PC(24:0/24:0) (SMP15025); Phosphatidylcholine Biosynthesis PC(24:0/24:1(15Z)) (SMP15026); Phosphatidylcholine Biosynthesis PC(24:1(15Z)/14:0) (SMP15027); Phosphatidylcholine Biosynthesis PC(24:1(15Z)/14:1(9Z)) (SMP15028); Phosphatidylcholine Biosynthesis PC(24:1(15Z)/15:0) (SMP15029); Phosphatidylcholine Biosynthesis PC(24:1(15Z)/16:0) (SMP15030); Phosphatidylcholine Biosynthesis PC(24:1(15Z)/16:1(9Z)) (SMP15031); Phosphatidylcholine Biosynthesis PC(24:1(15Z)/18:0) (SMP15032); Phosphatidylcholine Biosynthesis PC(24:1(15Z)/18:1(11Z)) (SMP15033); Phosphatidylcholine Biosynthesis PC(24:1(15Z)/18:1(9Z)) (SMP15034); Phosphatidylcholine Biosynthesis PC(24:1(15Z)/18:2(9Z,12Z)) (SMP15035); Phosphatidylcholine Biosynthesis PC(24:1(15Z)/18:3(6Z,9Z,12Z)) (SMP15036); Phosphatidylcholine Biosynthesis PC(24:1(15Z)/18:3(9Z,12Z,15Z)) (SMP15037)

Protein: Choline kinase alpha (gene CHKA, UniProt P35790, HMDBP00778, locus 11q13.2); also called CHETK-alpha, CK, EK, Ethanolamine kinase (part 3 of 16)